AGORA2 Pseudomonas psychrophila HA 4: Histidine metabolism
Organism: Pseudomonas psychrophila HA 4
17 reactions and 24 genes.
Reactions are grouped by the subsystem they have in other AGORA2 strains.

1. ATP phosphoribosyltransferase (ATPPRT), EC 2.4.2.17
   ATP + 5-Phospho-alpha-D-ribose 1-diphosphate => Diphosphate + 1-(5-Phosphoribosyl)-ATP  (cytoplasm)
   Genes: B347_RS0106135 or (unknown gene and B347_RS0118355)

2. phosphoribosyl-ATP pyrophosphatase (PRATPP), EC 3.6.1.31
   H2O + 1-(5-Phosphoribosyl)-ATP => H+ + Diphosphate + 1-(5-Phosphoribosyl)-AMP  (cytoplasm)
   Genes: B347_RS0124170 and B347_RS0124165

3. phosphoribosyl-AMP cyclohydrolase (PRAMPC), EC 3.5.4.19
   H2O + 1-(5-Phosphoribosyl)-AMP => 1-(5-Phosphoribosyl)-5-[(5-phosphoribosylamino)methylideneamino]imidazole-4-carboxamide  (cytoplasm)
   Genes: B347_RS0124165 and B347_RS0124170

4. 1-(5-phosphoribosyl)-5-[(5-phosphoribosylamino)methylideneamino)imidazole-4-carboxamide isomerase (PRMICI), EC 5.3.1.16
   1-(5-Phosphoribosyl)-5-[(5-phosphoribosylamino)methylideneamino]imidazole-4-carboxamide <=> 5-[(5-phospho-1-deoxyribulos-1-ylamino)methylideneamino]-1-(5-phosphoribosyl)imidazole-4-carboxamide  (cytoplasm)
   Genes: B347_RS0121450

5. Imidazole-glycerol-3-phosphate synthase (IG3PS), EC 2.4.2.-
   L-glutamine + 5-[(5-phospho-1-deoxyribulos-1-ylamino)methylideneamino]-1-(5-phosphoribosyl)imidazole-4-carboxamide => 5-Amino-1-(5-Phospho-D-ribosyl)imidazole-4-carboxamide + D-erythro-1-(Imidazol-4-yl)glycerol 3-phosphate + L-glutamate + H+  (cytoplasm)
   Genes: B347_RS0121445 and B347_RS0121465

6. imidazoleglycerol-phosphate dehydratase (IGPDH), EC 4.2.1.19
   D-erythro-1-(Imidazol-4-yl)glycerol 3-phosphate => H2O + 3-(Imidazol-4-yl)-2-oxopropyl phosphate  (cytoplasm)
   Genes: B347_RS0121470

7. Histidinol-phosphate aminotransferase (EC 2.6.1.9) (HSTPTr)
   2-Oxoglutarate + L-Histidinol phosphate <=> L-glutamate + 3-(Imidazol-4-yl)-2-oxopropyl phosphate  (cytoplasm)
   Genes: B347_RS0123035 and B347_RS0106125

8. Nforglu[c] amidohydrolase (NFORGLUAH), EC 3.5.1.68
   H2O + N-Formyl-L-glutamate <=> Formate + L-glutamate  (cytoplasm)
   Genes: B347_RS0124095

9. histidinol-phosphatase (HISTP), EC 3.1.3.15
   H2O + L-Histidinol phosphate => L-Histidinol + phosphate  (cytoplasm)
   Genes: B347_RS0107785

10. L-histidinol:NAD+ oxidoreductase (HISTDOX)
   L-Histidinol + NAD+ <=> H+ + L-Histidinal + NADH  (cytoplasm)
   Genes: B347_RS0106130

11. L-histidinal:NAD+ oxidoreductase (HISTLOX)
   H2O + L-Histidinal + NAD+ => 2 H+ + L-histidine + NADH  (cytoplasm)
   Genes: B347_RS0106130

12. Histidase (HISD), EC 4.3.1.3
   L-histidine => Ammonium + Urocanate  (cytoplasm)
   Genes: B347_RS0124080

13. Urocanase (URCN), EC 4.2.1.49
   H2O + Urocanate => 4-Imidazolone-5-propanoate  (cytoplasm)
   Genes: B347_RS0124075

14. Imidazolonepropionase (IZPN), EC 3.5.2.7
   4-Imidazolone-5-propanoate + H2O => N-Formimidoyl-L-glutamate + H+  (cytoplasm)
   Genes: B347_RS0124090

15. N-Formimino-L-glutamate iminohydrolase (NFLGLNH), EC 3.5.3.8
   N-Formimidoyl-L-glutamate + H2O + H+ <=> N-Formyl-L-glutamate + Ammonium  (cytoplasm)
   Genes: B347_RS0124060

16. Imidazole Acetaldeyde Dehydrogenase (IMACTD), EC 1.2.1.3
   H2O + imidazole-4-acetaldehyde + NAD+ => 2 H+ + imidazol-4-ylacetate + NADH  (cytoplasm)
   Genes: B347_RS0108070 or B347_RS0113770 or B347_RS0112565 or B347_RS0122815

17. iad[c] amidohydrolase (INHINDH), EC 3.5.1.4
   H2O + Indole-3-acetamide => indole-3-acetate + Ammonium  (cytoplasm)
   Genes: B347_RS0105345 or B347_RS0111305 or B347_RS0103025